Reactions with no subsystem in an organism or community that the file does not name
Subsystem of TBepi2754Balanced (celawson87/reverseEcology), a genome-scale metabolic model of an organism or community that the file does not name. It holds 4 reactions and 5 genes.

1. UDP-N-acetylmuramoyl-L-alanyl-D-glutamyl-meso-2,6- (rxn03164), EC 6.3.2.10, 6.3.2.15
   ATP + UDP-N-acetylmuramoyl-L-alanyl-D-gamma-glutamyl-meso-2-6-diaminopimelate + Ala-Ala => ADP + H+ + Phosphate + UDP-N-acetylmuramoyl-L-alanyl-D-glutamyl-6-carboxy-L-lysyl-D-alanyl- D-alanine  (cytoplasm)
   Genes: kb|g.236047.CDS.625

2. Spermidine-ABC transport (rxn05175), EC 3.6.3.31
   ATP [cytoplasm] + H2O [cytoplasm] + Spermidine [extracellular] => ADP [cytoplasm] + H+ [cytoplasm] + Phosphate [cytoplasm] + Spermidine [cytoplasm]
   Genes: unknown gene and kb|g.236047.CDS.1187 and kb|g.236047.CDS.1188 and unknown genes and kb|g.236047.CDS.1189

3. L-Proline-ABC transport (rxn05165), EC 3.6.3.22
   ATP [cytoplasm] + H2O [cytoplasm] + L-Proline [extracellular] => ADP [cytoplasm] + H+ [cytoplasm] + Phosphate [cytoplasm] + L-Proline [cytoplasm]
   Genes: kb|g.236047.CDS.907

4. Putrescine-ABC transport (rxn05163), EC 3.6.3.31
   ATP [cytoplasm] + H2O [cytoplasm] + Putrescine [extracellular] => ADP [cytoplasm] + H+ [cytoplasm] + Phosphate [cytoplasm] + Putrescine [cytoplasm]
   Genes: unknown gene and kb|g.236047.CDS.1187 and kb|g.236047.CDS.1188 and unknown genes and kb|g.236047.CDS.1189